AGORA2 Enterococcus faecium HM1074: Nucleotide salvage pathway
Organism: Enterococcus faecium HM1074
4 reactions and 4 genes.

1. Adenine Phosphoribosyltransferase, EC 2.4.2.7, 2.4.2.8
   Adenine + 5-Phospho-alpha-D-ribose 1-diphosphate => AMP + Diphosphate  (cytosol)
   Genes: SIE_RS10965

2. Guanine Phosphoribosyltransferase, EC 2.4.2.22, 2.4.2.7, 2.4.2.8
   Guanine + 5-Phospho-alpha-D-ribose 1-diphosphate => GMP + Diphosphate  (cytosol)
   Genes: SIE_RS15865

3. Hypoxanthine Phosphoribosyltransferase (Hypoxanthine), EC 2.4.2.8
   Hypoxanthine + 5-Phospho-alpha-D-ribose 1-diphosphate => IMP + Diphosphate  (cytosol)
   Genes: SIE_RS15865

4. uracil phosphoribosyltransferase, EC 2.4.2.9
   5-Phospho-alpha-D-ribose 1-diphosphate + uracil => Diphosphate + UMP  (cytosol)
   Genes: (SIE_RS10765 or SIE_RS09795) and SIE_RS10765